380_genome (pavan-kumar-s/community_modelling): ceramide degradation by alpha-oxidation
Organism: an organism or community that the file does not name
24 reactions and 1 gene.

1. 2,5-dioxopentanoate:NADP+ 5-oxidoreductase (rxn00196_c0), EC 1.2.1.3, 1.1.1.70
   H2O + NADP + 2,5-Dioxopentanoate ⇌ 2 H+ + 2-Oxoglutarate + NADPH  (cytosol)
   Genes: NODE_4_387117_386086
   KEGG R00264; MetaNetX MNXR106443

2. Acetaldehyde:NAD+ oxidoreductase (rxn00506_c0), EC 1.2.1.3, 1.1.1.70
   H2O + NAD + Acetaldehyde → 2 H+ + NADH + Acetate  (cytosol)
   Genes: NODE_4_387117_386086
   KEGG R00710; MetaNetX MNXR95749

3. 3-aminopropanal:NAD+ oxidoreductase (rxn00653_c0), EC 1.2.1.3, 1.1.1.70
   2 H+ + NADH + beta-Alanine ⇌ H2O + NAD + 3-Aminopropanal  (cytosol)
   Genes: NODE_4_387117_386086
   KEGG R00904; MetaNetX MNXR95748

4. D-Glyceraldehyde:NAD+ oxidoreductase (rxn01286_c0), EC 1.2.1.3, 1.1.1.70
   H2O + NAD + D-Glyceraldehyde → 2 H+ + NADH + Glycerate  (cytosol)
   Genes: NODE_4_387117_386086
   KEGG R01752; MetaNetX MNXR100310

5. 4-Aminobutyraldehyde:NAD+ oxidoreductase (rxn01459_c0), EC 1.2.1.3, 1.1.1.70
   H2O + NADP + 4-Aminobutanal → 2 H+ + NADPH + GABA  (cytosol)
   Genes: NODE_4_387117_386086
   KEGG R01986; MetaNetX MNXR94991

6. 4-aminobutanal:NAD+ 1-oxidoreductase (rxn01851_c0), EC 1.2.1.3, 1.1.1.70
   H2O + NAD + 4-Aminobutanal → 2 H+ + NADH + GABA  (cytosol)
   Genes: NODE_4_387117_386086
   KEGG R02549; MetaNetX MNXR95191

7. Indole-3-acetaldehyde:NAD+ oxidoreductase (rxn01937_c0), EC 1.2.1.3, 1.1.1.70
   H2O + NAD + Indoleacetaldehyde ⇌ 2 H+ + NADH + Indoleacetate  (cytosol)
   Genes: NODE_4_387117_386086
   KEGG R02678; MetaNetX MNXR95744

8. 2-Propyn-1-al:NAD+ oxidoreductase (rxn02106_c0), EC 1.2.1.3, 1.1.1.70
   H2O + NAD + 2-Propyn-1-al ⇌ 2 H+ + NADH + Propynoate  (cytosol)
   Genes: NODE_4_387117_386086
   KEGG R02940; MetaNetX MNXR107839

9. D-Glucuronolactone:NAD+ oxidoreductase (rxn02122_c0), EC 1.2.1.3, 1.1.1.70
   2 H2O + NAD + Glucurone → 3 H+ + NADH + D-Glucarate  (cytosol)
   Genes: NODE_4_387117_386086
   KEGG R02957; MetaNetX MNXR95753

10. 4-Trimethylammoniobutanal:NAD+ 1-oxidoreductase (rxn02350_c0), EC 1.2.1.3, 1.1.1.70
   H2O + NAD + 4-Trimethylammoniobutanal ⇌ 2 H+ + NADH + gamma-butyrobetaine  (cytosol)
   Genes: NODE_4_387117_386086
   KEGG R03283; MetaNetX MNXR108074

11. 3,4-Dihydroxyphenylacetaldehyde:NAD+ oxidoreductase (rxn02364_c0), EC 1.2.1.3, 1.1.1.70
   H2O + NAD + Protocatechuatealdehyde ⇌ 2 H+ + NADH + Homoprotocatechuate  (cytosol)
   Genes: NODE_4_387117_386086
   KEGG R03300; MetaNetX MNXR94831

12. (S)-Methylmalonate semialdehyde:NAD+ oxidoreductase (rxn02729_c0), EC 1.2.1.3, 1.1.1.70
   H2O + NAD + 3-Oxo-2-methylpropanoate ⇌ 2 H+ + NADH + Methylmalonate  (cytosol)
   Genes: NODE_4_387117_386086

13. Imidazole acetaldehyde:NAD+ oxidoreductase (rxn02853_c0), EC 1.2.1.3, 1.1.1.70
   H2O + NAD + Imidazole acetaldehyde ⇌ 2 H+ + NADH + 4-Imidazoleacetate  (cytosol)
   Genes: NODE_4_387117_386086
   KEGG R04065; MetaNetX MNXR95745

14. 3alpha,7alpha-Dihydroxy-5beta-cholestan-26-al:NAD+ oxidoreductase (rxn03106_c0), EC 1.2.1.3, 1.1.1.70
   H2O + NAD + 3alpha,7alpha-Dihydroxy-5beta-cholestan-26-al ⇌ 2 H+ + NADH + 3alpha,7alpha-Dihydroxy-5beta-cholestanate  (cytosol)
   Genes: NODE_4_387117_386086
   KEGG R04506; MetaNetX MNXR108934

15. 3,4-Dihydroxymandelaldehyde:NAD+ oxidoreductase (rxn03335_c0), EC 1.2.1.3, 1.1.1.70
   H2O + NAD + 3,4-Dihydroxymandelaldehyde ⇌ 2 H+ + NADH + Dihydroxymandelic acid  (cytosol)
   Genes: NODE_4_387117_386086
   KEGG R04882; MetaNetX MNXR109188

16. 3-Methoxy-4-hydroxyphenylglycolaldehyde:NAD+ oxidoreductase (rxn03343_c0), EC 1.2.1.3, 1.1.1.70
   H2O + NAD + 3-Methoxy-4-hydroxyphenylglycolaldehyde ⇌ 2 H+ + NADH + Vanillylmandelic acid  (cytosol)
   Genes: NODE_4_387117_386086
   KEGG R04891; MetaNetX MNXR109196

17. 5-Hydroxyindoleacetaldehyde:NAD+ oxidoreductase (rxn03354_c0), EC 1.2.1.3, 1.1.1.70
   H2O + NAD + 5-Hydroxyindoleacetaldehyde ⇌ 2 H+ + NADH + 5-Hydroxyindoleacetate  (cytosol)
   Genes: NODE_4_387117_386086
   KEGG R04903; MetaNetX MNXR109205

18. N4-Acetylaminobutanal:NAD+ oxidoreductase (rxn03423_c0), EC 1.2.1.3, 1.1.1.70
   H2O + NAD + N4-Acetylaminobutanal ⇌ 2 H+ + NADH + 4-Acetamidobutanoate  (cytosol)
   Genes: NODE_4_387117_386086
   KEGG R05050; MetaNetX MNXR101805

19. Chloroacetaldehyde:NAD+ oxidoreductase (rxn03598_c0), EC 1.2.1.3, 1.1.1.70
   H2O + NAD + 2-Chloroethanal ⇌ 2 H+ + NADH + Chloroacetic acid  (cytosol)
   Genes: NODE_4_387117_386086
   KEGG R05286; MetaNetX MNXR109457

20. Aldehyde:NAD+ oxidoreductase (rxn04234_c0), EC 1.2.1.3, 1.1.1.70
   H2O + NAD + Perillaldehyde ⇌ 2 H+ + NADH + Perillic acid  (cytosol)
   Genes: NODE_4_387117_386086
   KEGG R06366; MetaNetX MNXR110183

21. 1-octanal dehydrogenase (NAD+) (rxn09975_c0), EC 1.2.1.3, 1.1.1.70
   H2O + NAD + octanal ⇌ 2 H+ + NADH + octanoate  (cytosol)
   Genes: NODE_4_387117_386086
   MetaNetX MNXR95760

22. fatty aldehyde dehydrogenase (rxn19124_c0), EC 1.2.1.3, 1.1.1.70
   H2O + NAD + 1-Octanal ⇌ 2 H+ + NADH + octanoate  (cytosol)
   Genes: NODE_4_387117_386086

23. 3-Butyn-1-al:NAD+ oxidoreductase (rxn33160_c0), EC 1.2.1.3, 1.1.1.70
   H2O + NAD + 3-Butyn-1-al ⇌ 2 H+ + NADH + 3-Butynoate  (cytosol)
   Genes: NODE_4_387117_386086

24. ALDEHYDE DEHYDROGENASE (rxn38862_c0), EC 1.2.1.3, 1.1.1.70
   H2O + NAD + 2-Oxopropanal → 2 H+ + Pyruvate + NADH  (cytosol)
   Genes: NODE_4_387117_386086